One subsystem of iDJ1518 (MetaSys-LISBP/ethanolamine_metabolism), a genome-scale metabolic model of Escherichia coli str. K-12 substr. MG1655: 366 reactions and 299 genes (part 2 of 2).
The model file names no subsystems; reactions are grouped by the subsystem or pathway that their identifiers have in BiGG, VMH, KEGG or MetaCyc, so a group may be only a fragment of its pathway.

reaction | equation | compartment | EC | gene rule | PMID
Lipoate transport via proton symport (periplasm) | H+ [periplasm] + Lipoate [periplasm] → H+ [cytosol] + Lipoate [cytosol] | several | - | - | -
L-Lyxose transport via proton symport (periplasm) | H+ [periplasm] + L-Lyxose [periplasm] → H+ [cytosol] + L-Lyxose [cytosol] | several | - | rhaT | -
L-lactate reversible transport via proton symport (periplasm) | H+ [periplasm] + L-Lactate [periplasm] ⇌ H+ [cytosol] + L-Lactate [cytosol] | several | - | lldP or glcA | -
D-Malate transport via proton symport (2 H) (periplasm) | 2 H+ [periplasm] + D-Malate [periplasm] → 2 H+ [cytosol] + D-Malate [cytosol] | several | - | dctA | -
Maltohexaose transport via ABC system (periplasm) | ATP [cytosol] + H2O [cytosol] + Maltohexaose [periplasm] → ADP [cytosol] + H+ [cytosol] + Maltohexaose [cytosol] + Phosphate [cytosol] | several | - | malE and malG and malF and malK | -
Maltopentaose transport via ABC system (periplasm) | ATP [cytosol] + H2O [cytosol] + Maltopentaose [periplasm] → ADP [cytosol] + H+ [cytosol] + Maltopentaose [cytosol] + Phosphate [cytosol] | several | - | malK and malG and malF and malE | -
Maltotriose transport via ABC system (periplasm) | ATP [cytosol] + H2O [cytosol] + Maltotriose [periplasm] → ADP [cytosol] + H+ [cytosol] + Maltotriose [cytosol] + Phosphate [cytosol] | several | 3.6.3 | malE and malK and malF and malG | -
Maltotetraose transport via ABC system (periplasm) | ATP [cytosol] + H2O [cytosol] + Maltotetraose [periplasm] → ADP [cytosol] + H+ [cytosol] + Maltotetraose [cytosol] + Phosphate [cytosol] | several | 3.6.3 | malF and malG and malE and malK | -
Maltose transport via ABC system (periplasm) | ATP [cytosol] + H2O [cytosol] + Maltose [periplasm] → ADP [cytosol] + H+ [cytosol] + Maltose [cytosol] + Phosphate [cytosol] | several | 3.6.3.19 | malF and malK and malG and malE | -
Maltose transport via PEP:Pyr PTS (periplasm) | Maltose [periplasm] + Phosphoenolpyruvate [cytosol] → Maltose 6'-phosphate [cytosol] + Pyruvate [cytosol] | several | - | malX and crr and ptsH and ptsI | -
Mannose-6-phosphate transport via phosphate antiport (periplasm) | D-Mannose 6-phosphate [periplasm] + 2 Phosphate [cytosol] → D-Mannose 6-phosphate [cytosol] + 2 Phosphate [periplasm] | several | - | uhpT | -
2-O-alpha-mannosyl-D-glycerate transport via PEP:Pyr PTS (periplasm) | 2(alpha-D-Mannosyl)-D-glycerate [periplasm] + Phosphoenolpyruvate [cytosol] → 2(alpha-D-Mannosyl-6-phosphate)-D-glycerate [cytosol] + Pyruvate [cytosol] | several | - | ptsH and mngA and ptsI | -
D-mannose transport via PEP:Pyr PTS (periplasm) | D-Mannose [periplasm] + Phosphoenolpyruvate [cytosol] → D-Mannose 6-phosphate [cytosol] + Pyruvate [cytosol] | several | - | manZ and manY and manX and ptsI and ptsH | -
Methanol reversible transport via diffusion (periplasm) | Methanol [periplasm] ⇌ Methanol [cytosol] | several | - | none (spontaneous) | -
Methylpshophonic acid abc transporter | ATP [cytosol] + H2O [cytosol] + Methylphosphonic acid [periplasm] → ADP [cytosol] + H+ [cytosol] + Methylphosphonic acid [cytosol] + Phosphate [cytosol] | several | - | phnE1 and phnD and phnC | -
D-methionine transport via ABC system (periplasm) | ATP [cytosol] + H2O [cytosol] + D-Methionine [periplasm] → ADP [cytosol] + H+ [cytosol] + D-Methionine [cytosol] + Phosphate [cytosol] | several | - | metI and metN and metQ | -
1-O-methyl-Beta-D-glucuronate transport via proton symport (periplasm) | H+ [periplasm] + 1-O-methyl-Beta-D-glucuronate [periplasm] → H+ [cytosol] + 1-O-methyl-Beta-D-glucuronate [cytosol] | several | - | uidB | -
L-methionine S-oxide transport via ABC system (periplasm) | ATP [cytosol] + H2O [cytosol] + L-Methionine Sulfoxide [periplasm] → ADP [cytosol] + H+ [cytosol] + L-Methionine Sulfoxide [cytosol] + Phosphate [cytosol] | several | - | - | -
L-methionine R-oxide transport via ABC system (periplasm) | ATP [cytosol] + H2O [cytosol] + L-methionine-R-sulfoxide [periplasm] → ADP [cytosol] + H+ [cytosol] + L-methionine-R-sulfoxide [cytosol] + Phosphate [cytosol] | several | - | - | -
S-methylmethionine permease (periplasm) | H+ [periplasm] + S-Methyl-L-methionine [periplasm] → H+ [cytosol] + S-Methyl-L-methionine [cytosol] | several | - | mmuP | -
Mannitol transport via PEP:Pyr PTS (periplasm) | D-Mannitol [periplasm] + Phosphoenolpyruvate [cytosol] → D-Mannitol 1-phosphate [cytosol] + Pyruvate [cytosol] | several | - | (ptsH and mtlA and ptsI) or (ptsH and cmtB and cmtA and ptsI) or (ptsH and srlB and srlA and srlE and ptsI) | -
Methanesulfonate transport via ABC system (periplasm) | ATP [cytosol] + H2O [cytosol] + Methanesulfonate [periplasm] → ADP [cytosol] + H+ [cytosol] + Methanesulfonate [cytosol] + Phosphate [cytosol] | several | - | ssuB and ssuA and ssuC | -
Nicotinic acid uptake (periplasm) | Nicotinate [periplasm] → Nicotinate [cytosol] | several | - | - | -
NMN permease (periplasm) | NMN [periplasm] → NMN [cytosol] | several | - | pnuC | -
NMN transport via NMN glycohydrolase (periplasm) | H2O [cytosol] + NMN [periplasm] → H+ [cytosol] + Nicotinamide [cytosol] + Alpha-D-Ribose 5-phosphate [cytosol] | several | 3.2.2.14 | - | -
Orotate transport via proton symport (2 H) (periplasm) | 2 H+ [periplasm] + Orotate [periplasm] → 2 H+ [cytosol] + Orotate [cytosol] | several | - | dctA | -
Phosphatidate transport via ABC system (n-C12:0, periplasm) | ATP [cytosol] + H2O [cytosol] + 1,2-didodecanoyl-sn-glycerol 3-phosphate [cytosol] → ADP [cytosol] + H+ [cytosol] + 1,2-didodecanoyl-sn-glycerol 3-phosphate [periplasm] + Phosphate [cytosol] | several | - | msbA | -
Phosphatidate transport via ABC system (n-C14:0, periplasm) | ATP [cytosol] + H2O [cytosol] + 1,2-ditetradecanoyl-sn-glycerol 3-phosphate [cytosol] → ADP [cytosol] + H+ [cytosol] + 1,2-ditetradecanoyl-sn-glycerol 3-phosphate [periplasm] + Phosphate [cytosol] | several | - | msbA | -
Phosphatidate transport via ABC system (n-C14:1, periplasm) | ATP [cytosol] + H2O [cytosol] + 1,2-ditetradec-7-enoyl-sn-glycerol 3-phosphate [cytosol] → ADP [cytosol] + H+ [cytosol] + 1,2-ditetradec-7-enoyl-sn-glycerol 3-phosphate [periplasm] + Phosphate [cytosol] | several | - | msbA | -
Phosphatidate transport via ABC system (n-C16:0, periplasm) | ATP [cytosol] + H2O [cytosol] + 1,2-dihexadecanoyl-sn-glycerol 3-phosphate [cytosol] → ADP [cytosol] + H+ [cytosol] + 1,2-dihexadecanoyl-sn-glycerol 3-phosphate [periplasm] + Phosphate [cytosol] | several | - | msbA | -
Phosphatidate transport via ABC system (n-C16:1, periplasm) | ATP [cytosol] + H2O [cytosol] + 1,2-dihexadec-9-enoyl-sn-glycerol 3-phosphate [cytosol] → ADP [cytosol] + H+ [cytosol] + 1,2-dihexadec-9-enoyl-sn-glycerol 3-phosphate [periplasm] + Phosphate [cytosol] | several | - | msbA | -
Phosphatidate transport via ABC system (n-C18:0, periplasm) | ATP [cytosol] + H2O [cytosol] + 1,2-dioctadecanoyl-sn-glycerol 3-phosphate [cytosol] → ADP [cytosol] + H+ [cytosol] + 1,2-dioctadecanoyl-sn-glycerol 3-phosphate [periplasm] + Phosphate [cytosol] | several | - | msbA | -
Phosphatidate transport via ABC system (n-C18:1, periplasm) | ATP [cytosol] + H2O [cytosol] + 1,2-dioctadec-11-enoyl-sn-glycerol 3-phosphate [cytosol] → ADP [cytosol] + H+ [cytosol] + 1,2-dioctadec-11-enoyl-sn-glycerol 3-phosphate [periplasm] + Phosphate [cytosol] | several | - | msbA | -
Phenylacetaldehyde reversible transport via proton symport (periplasm) | H+ [periplasm] + Phenylacetaldehyde [periplasm] ⇌ H+ [cytosol] + Phenylacetaldehyde [cytosol] | several | - | - | -
Phosphatidylethanolamine transport via ABC system (n-C12:0, periplasm) | ATP [cytosol] + H2O [cytosol] + Phosphatidylethanolamine (didodecanoyl, n-C12:0) [cytosol] → ADP [cytosol] + H+ [cytosol] + Phosphatidylethanolamine (didodecanoyl, n-C12:0) [periplasm] + Phosphate [cytosol] | several | - | msbA | -
Phosphatidylethanolamine transport via ABC system (n-C14:0, periplasm) | ATP [cytosol] + H2O [cytosol] + Phosphatidylethanolamine (ditetradecanoyl, n-C14:0) [cytosol] → ADP [cytosol] + H+ [cytosol] + Phosphatidylethanolamine (ditetradecanoyl, n-C14:0) [periplasm] + Phosphate [cytosol] | several | - | msbA | -
Phosphatidylethanolamine transport via ABC system (n-C14:1, periplasm) | ATP [cytosol] + H2O [cytosol] + Phosphatidylethanolamine (ditetradec-7-enoyl, n-C14:1) [cytosol] → ADP [cytosol] + H+ [cytosol] + Phosphatidylethanolamine (ditetradec-7-enoyl, n-C14:1) [periplasm] + Phosphate [cytosol] | several | - | msbA | -
Phosphatidylethanolamine transport via ABC system (n-C16:0, periplasm) | ATP [cytosol] + H2O [cytosol] + Phosphatidylethanolamine (dihexadecanoyl, n-C16:0) [cytosol] → ADP [cytosol] + H+ [cytosol] + Phosphatidylethanolamine (dihexadecanoyl, n-C16:0) [periplasm] + Phosphate [cytosol] | several | - | msbA | -
Phosphatidylethanolamine transport via ABC system (n-C16:1, periplasm) | ATP [cytosol] + H2O [cytosol] + Phosphatidylethanolamine (dihexadec-9enoyl, n-C16:1) [cytosol] → ADP [cytosol] + H+ [cytosol] + Phosphatidylethanolamine (dihexadec-9enoyl, n-C16:1) [periplasm] + Phosphate [cytosol] | several | - | msbA | -
Phosphatidylethanolamine transport via ABC system (n-C18:0, periplasm) | ATP [cytosol] + H2O [cytosol] + Phosphatidylethanolamine (dioctadecanoyl, n-C18:0) [cytosol] → ADP [cytosol] + H+ [cytosol] + Phosphatidylethanolamine (dioctadecanoyl, n-C18:0) [periplasm] + Phosphate [cytosol] | several | - | msbA | -
Phosphatidylethanolamine transport via ABC system (n-C18:1, periplasm) | ATP [cytosol] + H2O [cytosol] + Phosphatidylethanolamine (dioctadec-11-enoyl, n-C18:1) [cytosol] → ADP [cytosol] + H+ [cytosol] + Phosphatidylethanolamine (dioctadec-11-enoyl, n-C18:1) [periplasm] + Phosphate [cytosol] | several | - | msbA | -
Phosphatidylglycerol transport via ABC system (n-C12:0, periplasm) | ATP [cytosol] + H2O [cytosol] + Phosphatidylglycerol (didodecanoyl, n-C12:0) [cytosol] → ADP [cytosol] + H+ [cytosol] + Phosphatidylglycerol (didodecanoyl, n-C12:0) [periplasm] + Phosphate [cytosol] | several | - | msbA | -
Phosphatidylglycerol transport via ABC system (n-C14:0, periplasm) | ATP [cytosol] + H2O [cytosol] + Phosphatidylglycerol (ditetradecanoyl, n-C14:0) [cytosol] → ADP [cytosol] + H+ [cytosol] + Phosphatidylglycerol (ditetradecanoyl, n-C14:0) [periplasm] + Phosphate [cytosol] | several | - | msbA | -
Phosphatidylglycerol transport via ABC system (n-C14:1, periplasm) | ATP [cytosol] + H2O [cytosol] + Phosphatidylglycerol (ditetradec-7-enoyl, n-C14:1) [cytosol] → ADP [cytosol] + H+ [cytosol] + Phosphatidylglycerol (ditetradec-7-enoyl, n-C14:1) [periplasm] + Phosphate [cytosol] | several | - | msbA | -
Phosphatidylglycerol transport via ABC system (n-C16:0, periplasm) | ATP [cytosol] + H2O [cytosol] + Phosphatidylglycerol (dihexadecanoyl, n-C16:0) [cytosol] → ADP [cytosol] + H+ [cytosol] + Phosphatidylglycerol (dihexadecanoyl, n-C16:0) [periplasm] + Phosphate [cytosol] | several | - | msbA | -
Phosphatidylglycerol transport via ABC system (n-C16:1, periplasm) | ATP [cytosol] + H2O [cytosol] + Phosphatidylglycerol (dihexadec-9-enoyl, n-C16:1) [cytosol] → ADP [cytosol] + H+ [cytosol] + Phosphatidylglycerol (dihexadec-9-enoyl, n-C16:1) [periplasm] + Phosphate [cytosol] | several | - | msbA | -
Phosphatidylglycerol transport via ABC system (n-C18:0, periplasm) | ATP [cytosol] + H2O [cytosol] + Phosphatidylglycerol (dioctadecanoyl, n-C18:0) [cytosol] → ADP [cytosol] + H+ [cytosol] + Phosphatidylglycerol (dioctadecanoyl, n-C18:0) [periplasm] + Phosphate [cytosol] | several | - | msbA | -
Phosphatidylglycerol transport via ABC system (n-C18:1, periplasm) | ATP [cytosol] + H2O [cytosol] + Phosphatidylglycerol (dioctadec-11-enoyl, n-C18:1) [cytosol] → ADP [cytosol] + H+ [cytosol] + Phosphatidylglycerol (dioctadec-11-enoyl, n-C18:1) [periplasm] + Phosphate [cytosol] | several | - | msbA | -
Phosphatidylglycerophosphate transport via ABC system (n-C12:0, periplasm) | ATP [cytosol] + H2O [cytosol] + Phosphatidylglycerophosphate (didodecanoyl, n-C12:0) [cytosol] → ADP [cytosol] + H+ [cytosol] + Phosphatidylglycerophosphate (didodecanoyl, n-C12:0) [periplasm] + Phosphate [cytosol] | several | - | msbA | -
Phosphatidylglycerophosphate transport via ABC system (n-C14:0, periplasm) | ATP [cytosol] + H2O [cytosol] + Phosphatidylglycerophosphate (ditetradecanoyl, n-C14:0) [cytosol] → ADP [cytosol] + H+ [cytosol] + Phosphatidylglycerophosphate (ditetradecanoyl, n-C14:0) [periplasm] + Phosphate [cytosol] | several | - | msbA | -
Phosphatidylglycerophosphate transport via ABC system (n-C14:1, periplasm) | ATP [cytosol] + H2O [cytosol] + Phosphatidylglycerophosphate (ditetradec-7-enoyl, n-C14:1) [cytosol] → ADP [cytosol] + H+ [cytosol] + Phosphatidylglycerophosphate (ditetradec-7-enoyl, n-C14:1) [periplasm] + Phosphate [cytosol] | several | - | msbA | -
Phosphatidylglycerophosphate transport via ABC system (n-C16:0, periplasm) | ATP [cytosol] + H2O [cytosol] + Phosphatidylglycerophosphate (dihexadecanoyl, n-C16:0) [cytosol] → ADP [cytosol] + H+ [cytosol] + Phosphatidylglycerophosphate (dihexadecanoyl, n-C16:0) [periplasm] + Phosphate [cytosol] | several | - | msbA | -
Phosphatidylglycerophosphate transport via ABC system (n-C16:1, periplasm) | ATP [cytosol] + H2O [cytosol] + Phosphatidylglycerophosphate (dihexadec-9-enoyl, n-C16:1) [cytosol] → ADP [cytosol] + H+ [cytosol] + Phosphatidylglycerophosphate (dihexadec-9-enoyl, n-C16:1) [periplasm] + Phosphate [cytosol] | several | - | msbA | -
Phosphatidylglycerophosphate transport via ABC system (n-C18:0, periplasm) | ATP [cytosol] + H2O [cytosol] + Phosphatidylglycerophosphate (dioctadecanoyl, n-C18:0) [cytosol] → ADP [cytosol] + H+ [cytosol] + Phosphatidylglycerophosphate (dioctadecanoyl, n-C18:0) [periplasm] + Phosphate [cytosol] | several | - | msbA | -
Phosphatidylglycerophosphate transport via ABC system (n-C18:1, periplasm) | ATP [cytosol] + H2O [cytosol] + Phosphatidylglycerophosphate (dioctadec-11-enoyl, n-C18:1) [cytosol] → ADP [cytosol] + H+ [cytosol] + Phosphatidylglycerophosphate (dioctadec-11-enoyl, n-C18:1) [periplasm] + Phosphate [cytosol] | several | - | msbA | -
Protoheme transport via ABC system (periplasm) | ATP [cytosol] + H2O [cytosol] + Protoheme [cytosol] → ADP [cytosol] + H+ [cytosol] + Protoheme [periplasm] + Phosphate [cytosol] | several | 3.6.3.41 | ccmD and ccmC and ccmE and ccmB and ccmA | -
Pantothenate sodium symporter (periplasm) | Sodium [periplasm] + (R)-Pantothenate [periplasm] → Sodium [cytosol] + (R)-Pantothenate [cytosol] | several | - | panF | -
Propanal transport via channel (periplasm) | Propanal [cytosol] ⇌ Propanal [periplasm] | several | - | - | -
Na+/Propionate symporter (periplasm) | Sodium [periplasm] + Propionate (n-C3:0) [periplasm] → Sodium [cytosol] + Propionate (n-C3:0) [cytosol] | several | - | putP | -
3-phenylpropionate transport via proton symport, reversible (periplasm) | H+ [periplasm] + Phenylpropanoate [periplasm] ⇌ H+ [cytosol] + Phenylpropanoate [cytosol] | several | - | hcaT | -
L-Prolinylglycine (Pro-Gly) transport via ABC system (periplasm) | ATP [cytosol] + H2O [cytosol] + L-Prolinylglycine [periplasm] → ADP [cytosol] + H+ [cytosol] + Phosphate [cytosol] + L-Prolinylglycine [cytosol] | several | - | dppA and dppC and dppF and dppD and dppB | -
L-proline transport via ABC system (periplasm) | ATP [cytosol] + H2O [cytosol] + L-Proline [periplasm] → ADP [cytosol] + H+ [cytosol] + Phosphate [cytosol] + L-Proline [cytosol] | several | - | proV and proW and proX | -
L-proline reversible transport via proton symport (periplasm) | H+ [periplasm] + L-Proline [periplasm] ⇌ H+ [cytosol] + L-Proline [cytosol] | several | - | proP or proY | -
Na+/Proline-L symporter (periplasm) | Sodium [periplasm] + L-Proline [periplasm] → Sodium [cytosol] + L-Proline [cytosol] | several | - | putP | -
Psicoselysine transport via proton symport (periplasm) | H+ [periplasm] + Psicoselysine [periplasm] → H+ [cytosol] + Psicoselysine [cytosol] | several | - | frlA | -
Pseudouridine transport via permease | Pseudouridine [periplasm] → Pseudouridine [cytosol] | several | - | psuT | -
Putrescine transport via ABC system (periplasm) | ATP [cytosol] + H2O [cytosol] + Putrescine [periplasm] → ADP [cytosol] + H+ [cytosol] + Phosphate [cytosol] + Putrescine [cytosol] | several | 3.6.3.31 | (potF and potG and potI and potH) or (ydcS and ydcU and ydcT and ydcV) or (potB and potA and potC and potD) | -
Putrescine/ornithine antiporter (periplasm) | Ornithine [cytosol] + Putrescine [periplasm] ⇌ Ornithine [periplasm] + Putrescine [cytosol] | several | - | potE | -
Arginine/ornithine antiporter (periplasm) | L-Arginine [periplasm] + Ornithine [cytosol] ⇌ L-Arginine [cytosol] + Ornithine [periplasm] | several | - | ydgI | -
Arginine/agmatine antiport (periplasm) | Agmatine [cytosol] + L-Arginine [periplasm] ⇌ Agmatine [periplasm] + L-Arginine [cytosol] | several | - | adiC | -
L-arginine transport out via proton antiport (cytoplasm to periplasm) | L-Arginine [cytosol] + H+ [periplasm] → L-Arginine [periplasm] + H+ [cytosol] | several | - | argO | -
L-arginine transport via ABC system (periplasm) | L-Arginine [periplasm] + ATP [cytosol] + H2O [cytosol] → ADP [cytosol] + L-Arginine [cytosol] + H+ [cytosol] + Phosphate [cytosol] | several | 3.6.3.21 | (hisQ and hisP and argT and hisM) or (artP and artJ and artI and artQ and artM) | -
Ornithine transport via ABC system (periplasm) | ATP [cytosol] + H2O [cytosol] + Ornithine [periplasm] → ADP [cytosol] + H+ [cytosol] + Ornithine [cytosol] + Phosphate [cytosol] | several | 3.6.3.21 | hisM and hisQ and hisP and argT | -
Putrescine transport in via proton symport | H+ [periplasm] + Putrescine [periplasm] → H+ [cytosol] + Putrescine [cytosol] | several | - | potE or puuP or plaP | -
Transport of poly-?-1,6-N-acetyl-D-glucosamine (poly-?-1,6-N-acetyl-D-glucosamine synthase) | Poly-?-1,6-N-acetyl-D-glucosamine [cytosol] → Poly-?-1,6-N-acetyl-D-glucosamine [periplasm] | several | - | pgaD and pgaC | -
Pyridoxamine import | Pyridoxamine [periplasm] → Pyridoxamine [cytosol] | several | - | - | -
Pyridoxine import | Pyridoxine [periplasm] → Pyridoxine [cytosol] | several | - | - | -
Pyridoxal import | Pyridoxal [periplasm] → Pyridoxal [cytosol] | several | - | - | -
Quinate transport (periplasm) | Quinate [periplasm] ⇌ Quinate [cytosol] | several | - | - | -
D-ribose transport via ABC system (periplasm) | ATP [cytosol] + H2O [cytosol] + D-Ribose [periplasm] → ADP [cytosol] + H+ [cytosol] + Phosphate [cytosol] + D-Ribose [cytosol] | several | 3.6.3.17 | (ytfT and ytfQ and ytfR and yjfF) or (rbsC and rbsB and rbsA and rbsD) or (alsB and alsC and alsA) | -
L-rhamnose transport via proton symport (periplasm) | H+ [periplasm] + L-Rhamnose [periplasm] → H+ [cytosol] + L-Rhamnose [cytosol] | several | - | rhaT | -
D-sorbitol transport via PEP:Pyr PTS (periplasm) | Phosphoenolpyruvate [cytosol] + D-Sorbitol [periplasm] → Pyruvate [cytosol] + D-Sorbitol 6-phosphate [cytosol] | several | - | ptsI and srlB and srlE and srlA and ptsH | -
Shikimate transport in via proton symport (periplasm) | H+ [periplasm] + Shikimate [periplasm] → H+ [cytosol] + Shikimate [cytosol] | several | - | shiA | -
Sulfoquinovose transporter | Sulphoquinovose [periplasm] → Sulphoquinovose [cytosol] | several | - | yihO | -
Sucrose transport via PEP:Pyr  (periplasm) | Phosphoenolpyruvate [cytosol] + Sucrose [periplasm] → Pyruvate [cytosol] + Sucrose 6-phosphate [cytosol] | several | - | crr and ptsH and ptsI and murP | -
Sulfoacetate transport via ABC system (periplasm) | ATP [cytosol] + H2O [cytosol] + Sulfoacetate [periplasm] → ADP [cytosol] + H+ [cytosol] + Phosphate [cytosol] + Sulfoacetate [cytosol] | several | - | ssuC and ssuB and ssuA | -
D-tartrate transport via proton symport (3 H) (periplasm) | 3 H+ [periplasm] + D-tartrate [periplasm] → 3 H+ [cytosol] + D-tartrate [cytosol] | several | - | dcuB | -
Taurine transport via ABC system (periplasm) | ATP [cytosol] + H2O [cytosol] + Taurine [periplasm] → ADP [cytosol] + H+ [cytosol] + Phosphate [cytosol] + Taurine [cytosol] | several | 3.6.3.36 | tauA and tauC and tauB | -
Thiol:disulfide reductase (DsbC) | Protein disulfide isomerase II (oxidized) [periplasm] + Fused thiol:disulfide interchange protein (reduced) [cytosol] → Protein disulfide isomerase II (reduced) [periplasm] + Fused thiol:disulfide interchange protein (oxidized) [cytosol] | several | - | dsbC and dsbD | -
Thiol:disulfide reductase (DsbG) | Fused thiol:disulfide interchange protein (reduced) [cytosol] + Periplasmic disulfide isomerase/thiol-disulphide oxidase (oxidized) [periplasm] → Fused thiol:disulfide interchange protein (oxidized) [cytosol] + Periplasmic disulfide isomerase/thiol-disulphide oxidase (reduced) [periplasm] | several | - | dsbG and dsbD | -
Thymidine transport in via proton symport (periplasm) | H+ [periplasm] + Thymidine [periplasm] → H+ [cytosol] + Thymidine [cytosol] | several | - | nupG or nupC | -
Thymidine transport in via proton symport (periplasm) | H+ [periplasm] + Thymidine [periplasm] ⇌ H+ [cytosol] + Thymidine [cytosol] | several | - | xapB | -
Thiamine transport via ABC system (periplasm) | ATP [cytosol] + H2O [cytosol] + Thiamin [periplasm] → ADP [cytosol] + H+ [cytosol] + Phosphate [cytosol] + Thiamin [cytosol] | several | - | thiQ and thiB and thiP | -
Thymine transport out via proton antiport (periplasm) | H+ [periplasm] + Thymine [cytosol] → H+ [cytosol] + Thymine [periplasm] | several | - | - | -
Trehalose transport via PEP:Pyr PTS (periplasm) | Phosphoenolpyruvate [cytosol] + Trehalose [periplasm] → Pyruvate [cytosol] + Alpha,alpha'-Trehalose 6-phosphate [cytosol] | several | 2.7.1.69 | crr and treB and ptsI and ptsH | -
Uric acid transporter | H+ [periplasm] + Urate [periplasm] → H+ [cytosol] + Urate [cytosol] | several | - | uacT | -
Urea transport via facilitate diffusion (periplasm) | Urea [periplasm] ⇌ Urea [cytosol] | several | - | glpF | -
Uridine transport in via proton symport (periplasm) | H+ [periplasm] + Uridine [periplasm] → H+ [cytosol] + Uridine [cytosol] | several | - | nupG or nupC | -
Uridine transport in via proton symport (periplasm) | H+ [periplasm] + Uridine [periplasm] ⇌ H+ [cytosol] + Uridine [cytosol] | several | - | xapB | -
Xanthine transport in via proton symport (periplasm) | H+ [periplasm] + Xanthine [periplasm] → H+ [cytosol] + Xanthine [cytosol] | several | - | xanQ or xanP or uacT | -
Xanthine reversible transport (periplasm) | Xanthine [periplasm] ⇌ Xanthine [cytosol] | several | - | - | -
Xanthosine transport via proton symport (periplasm) | H+ [periplasm] + Xanthosine [periplasm] ⇌ H+ [cytosol] + Xanthosine [cytosol] | several | - | xapB | -
L-xylulose transport in via proton symport (periplasm) | H+ [periplasm] + L-Xylulose [periplasm] → H+ [cytosol] + L-Xylulose [cytosol] | several | - | yiaM and yiaN and yiaO | -
D-xylose transport via ABC system (periplasm) | ATP [cytosol] + H2O [cytosol] + D-Xylose [periplasm] → ADP [cytosol] + H+ [cytosol] + Phosphate [cytosol] + D-Xylose [cytosol] | several | - | xylH and xylF and xylG | -
D-xylose transport in via proton symport (periplasm) | H+ [periplasm] + D-Xylose [periplasm] → H+ [cytosol] + D-Xylose [cytosol] | several | - | xylE | -
Autoinducer-2 ABC transporter | ATP [cytosol] + H2O [cytosol] + (2R,4S)-2-methyl-2,3,3,4-tetrahydroxytetrahydrofuran [periplasm] → ADP [cytosol] + H+ [cytosol] + (2R,4S)-2-methyl-2,3,3,4-tetrahydroxytetrahydrofuran [cytosol] + Phosphate [cytosol] | several | - | lsrB and lsrA and lsrD and lsrC | -
Quorum signal AI-2 exporter | (2R,4S)-2-methyl-2,3,3,4-tetrahydroxytetrahydrofuran [cytosol] → (2R,4S)-2-methyl-2,3,3,4-tetrahydroxytetrahydrofuran [periplasm] | several | - | tqsA | -
L-alanine transport via ABC system (periplasm) | L-Alanine [periplasm] + ATP [cytosol] + H2O [cytosol] → ADP [cytosol] + L-Alanine [cytosol] + H+ [cytosol] + Phosphate [cytosol] | several | - | livF and livM and livG and livJ and livH | -
L-alanine export via facilited diffusion | L-Alanine [cytosol] → L-Alanine [periplasm] | several | - | alaE | -
L-alanine transport in via proton symport (periplasm) | L-Alanine [periplasm] + H+ [periplasm] → L-Alanine [cytosol] + H+ [cytosol] | several | - | cycA or dtpC | -
L-alanine transport in via sodium symport (periplasm) | L-Alanine [periplasm] + Sodium [periplasm] → L-Alanine [cytosol] + Sodium [cytosol] | several | - | yaaJ | -
L-arabinose transport via ABC system (periplasm) | L-Arabinose [periplasm] + ATP [cytosol] + H2O [cytosol] → ADP [cytosol] + L-Arabinose [cytosol] + H+ [cytosol] + Phosphate [cytosol] | several | 3.6.3.17 | araH and araF and araG | -
L-arabinose transport via proton symport (periplasm) | L-Arabinose [periplasm] + H+ [periplasm] ⇌ L-Arabinose [cytosol] + H+ [cytosol] | several | - | araE | -
L-arabinose transport via proton antiport (periplasm) | L-Arabinose [cytosol] + H+ [periplasm] → L-Arabinose [periplasm] + H+ [cytosol] | several | - | ydeA | -
Lysine/Cadaverine antiporter (periplasm) | 1,5-Diaminopentane [cytosol] + H+ [periplasm] + L-Lysine [periplasm] → 1,5-Diaminopentane [periplasm] + H+ [cytosol] + L-Lysine [cytosol] | several | - | cadB | -
L-lysine transport out via proton antiport (cytoplasm to periplasm) | H+ [periplasm] + L-Lysine [cytosol] → H+ [cytosol] + L-Lysine [periplasm] | several | - | argO or lysO | -
L-lysine transport via ABC system (periplasm) | ATP [cytosol] + H2O [cytosol] + L-Lysine [periplasm] → ADP [cytosol] + H+ [cytosol] + L-Lysine [cytosol] + Phosphate [cytosol] | several | 3.6.3.21 | hisQ and hisP and argT and hisM | -
L-lysine transport in via proton symport (periplasm) | H+ [periplasm] + L-Lysine [periplasm] → H+ [cytosol] + L-Lysine [cytosol] | several | - | lysP | -
Choline transport via ABC system (periplasm) | ATP [cytosol] + Choline [periplasm] + H2O [cytosol] → ADP [cytosol] + Choline [cytosol] + H+ [cytosol] + Phosphate [cytosol] | several | - | yehX and yehW and osmF and yehY | -
Choline transport via proton antiport (periplasm) | Choline [cytosol] + H+ [periplasm] → Choline [periplasm] + H+ [cytosol] | several | - | emrE | -
Choline transport via proton symport (periplasm) | Choline [periplasm] + H+ [periplasm] → Choline [cytosol] + H+ [cytosol] | several | - | betT or yeaV | -
D-carnitine transport via ABC system (periplasm) | ATP [cytosol] + D-Carnitine [periplasm] + H2O [cytosol] → ADP [cytosol] + D-Carnitine [cytosol] + H+ [cytosol] + Phosphate [cytosol] | several | - | proX and proV and proW | -
D-carnitine outward transport (H+ antiport) | D-Carnitine [periplasm] + H+ [periplasm] ⇌ D-Carnitine [cytosol] + H+ [cytosol] | several | - | proP | -
L-carnitine/D-carnitine antiporter (periplasm) | D-Carnitine [cytosol] + L-Carnitine [periplasm] → D-Carnitine [periplasm] + L-Carnitine [cytosol] | several | - | caiT | -
L-cysteine export via ABC system (cytoplasm to periplasm) | ATP [cytosol] + L-Cysteine [cytosol] + H2O [cytosol] → ADP [cytosol] + L-Cysteine [periplasm] + H+ [cytosol] + Phosphate [cytosol] | several | 3.6.3.21 | cydD and cydC | -
L-cysteine uptake via ABC system (periplasm) | ATP [cytosol] + L-Cysteine [periplasm] + H2O [cytosol] → ADP [cytosol] + L-Cysteine [cytosol] + H+ [cytosol] + Phosphate [cytosol] | several | 3.6.3.21 | tcyL and tcyJ and tcyN | -
L-cysteine export via facilitated transport | L-Cysteine [cytosol] → L-Cysteine [periplasm] | several | - | eamB or eamA | -
Formate transport via proton symport (uptake only, periplasm) | Formate [periplasm] + H+ [periplasm] → Formate [cytosol] + H+ [cytosol] | several | - | focA or focB | -
Formate transport via diffusion (cytoplasm to periplasm) | Formate [cytosol] → Formate [periplasm] | several | - | focA or focB | -
Glycine betaine transport via ABC system (periplasm) | ATP [cytosol] + Glycine betaine [periplasm] + H2O [cytosol] → ADP [cytosol] + Glycine betaine [cytosol] + H+ [cytosol] + Phosphate [cytosol] | several | - | (osmF and yehX and yehY and yehW) or (proV and proX and proW) | -
Glycine betaine transport via proton antiport (periplasm) | Glycine betaine [cytosol] + H+ [periplasm] → Glycine betaine [periplasm] + H+ [cytosol] | several | - | emrE | -
Glycine betaine transport via proton symport (periplasm) | Glycine betaine [periplasm] + H+ [periplasm] → Glycine betaine [cytosol] + H+ [cytosol] | several | - | yeaV or proP | -
Glycine transport in via proton symport (periplasm) | Glycine [periplasm] + H+ [periplasm] → Glycine [cytosol] + H+ [cytosol] | several | - | yeaV or cycA | -
Glycine transport via facillitated diffusion | Glycine [cytosol] ⇌ Glycine [periplasm] | several | - | glpF | -
Glycine transport in via sodium symport (periplasm) | Glycine [periplasm] + Sodium [periplasm] → Glycine [cytosol] + Sodium [cytosol] | several | - | yaaJ | -
Guanosine transport in via proton symport (periplasm) | Guanosine [periplasm] + H+ [periplasm] → Guanosine [cytosol] + H+ [cytosol] | several | - | nupG | -
Guanosine transport out via proton antiport (periplasm) | Guanosine [cytosol] + H+ [periplasm] → Guanosine [periplasm] + H+ [cytosol] | several | - | nepI | -
Glutathione export via ABC system (cytoplasm to periplasm) | ATP [cytosol] + Reduced glutathione [cytosol] + H2O [cytosol] → ADP [cytosol] + Reduced glutathione [periplasm] + H+ [cytosol] + Phosphate [cytosol] | several | - | cydC and cydD | -
Reduced glutathione via ABC system (periplasm) | ATP [cytosol] + Reduced glutathione [periplasm] + H2O [cytosol] → ADP [cytosol] + Reduced glutathione [cytosol] + H+ [cytosol] + Phosphate [cytosol] | several | - | gsiC and gsiB and gsiA and gsiD | -
L-isoleucine transport via ABC system (periplasm) | ATP [cytosol] + H2O [cytosol] + L-Isoleucine [periplasm] → ADP [cytosol] + H+ [cytosol] + L-Isoleucine [cytosol] + Phosphate [cytosol] | several | - | livM and livG and livJ and livH and livF | -
L-isoleucine transport out via proton antiport (periplasm) | H+ [periplasm] + L-Isoleucine [cytosol] → H+ [cytosol] + L-Isoleucine [periplasm] | several | - | yjeH | -
L-isoleucine reversible transport via proton symport (periplasm) | H+ [periplasm] + L-Isoleucine [periplasm] → H+ [cytosol] + L-Isoleucine [cytosol] | several | - | brnQ | -
Indole transport via proton symport, irreversible (periplasm) | H+ [cytosol] + Indole [cytosol] → H+ [periplasm] + Indole [periplasm] | several | - | acrF and acrE and tolC | -
Indole transport via proton symport, reversible (periplasm) | H+ [periplasm] + Indole [periplasm] → H+ [cytosol] + Indole [cytosol] | several | - | mtr | -
Inosine transport in via proton symport (periplasm) | H+ [periplasm] + Inosine [periplasm] → H+ [cytosol] + Inosine [cytosol] | several | - | nupG or xapB or nupC | -
Inosine transport out via proton antiport (perisplasm) | H+ [periplasm] + Inosine [cytosol] → H+ [cytosol] + Inosine [periplasm] | several | - | nepI | -
Lactose transport via proton aniport (periplasm) | H+ [periplasm] + Lactose [cytosol] → H+ [cytosol] + Lactose [periplasm] | several | - | ydeA or setB or setA | -
Lactose transport via proton symport (periplasm) | H+ [periplasm] + Lactose [periplasm] → H+ [cytosol] + Lactose [cytosol] | several | - | lacY | -
L-leucine transport via ABC system (periplasm) | ATP [cytosol] + H2O [cytosol] + L-Leucine [periplasm] → ADP [cytosol] + H+ [cytosol] + L-Leucine [cytosol] + Phosphate [cytosol] | several | - | (livG and livJ and livH and livF and livM) or (livK and livM and livG and livH and livF) | -
L-leucine transport out via proton antiport (periplasm) | H+ [periplasm] + L-Leucine [cytosol] → H+ [cytosol] + L-Leucine [periplasm] | several | - | leuE or yjeH | -
L-leucine reversible transport via proton symport (periplasm) | H+ [periplasm] + L-Leucine [periplasm] → H+ [cytosol] + L-Leucine [cytosol] | several | - | brnQ | -
Melibiose transport in via symport (periplasm) | H+ [periplasm] + Melibiose [periplasm] → H+ [cytosol] + Melibiose [cytosol] | several | - | melB or lacY | -
Melibiose transport in via antiport (periplasm) | H+ [periplasm] + Melibiose [cytosol] → H+ [cytosol] + Melibiose [periplasm] | several | - | ydeA | -
L-methionine transport via ABC system (periplasm) | ATP [cytosol] + H2O [cytosol] + L-Methionine [periplasm] → ADP [cytosol] + H+ [cytosol] + L-Methionine [cytosol] + Phosphate [cytosol] | several | - | metI and metQ and metN | -
L-methionine tranport out via proton antiport (periplasm) | H+ [periplasm] + L-Methionine [cytosol] → H+ [cytosol] + L-Methionine [periplasm] | several | - | leuE or yjeH | -
Manganese transport in via permease (no H+) | Manganese [cytosol] → Manganese [periplasm] | several | - | mntP | -
Manganese (Mn+2) transport in via proton symport (periplasm) | H+ [periplasm] + Manganese [periplasm] → H+ [cytosol] + Manganese [cytosol] | several | - | mntH | -
L-phenylalanine reversible transport via proton symport (periplasm) | H+ [periplasm] + L-Phenylalanine [periplasm] ⇌ H+ [cytosol] + L-Phenylalanine [cytosol] | several | - | pheP or aroP | -
L-phenylalanine transport out (periplasm) | L-Phenylalanine [cytosol] → L-Phenylalanine [periplasm] | several | - | yddG | -
L-serine reversible transport via proton symport (periplasm) | H+ [periplasm] + L-Serine [periplasm] → H+ [cytosol] + L-Serine [cytosol] | several | - | sdaC or tdcC | -
L-serine export via facilitated transport | L-Serine [cytosol] → L-Serine [periplasm] | several | - | eamA | -
L-serine via sodium symport (periplasm) | Sodium [periplasm] + L-Serine [periplasm] → Sodium [cytosol] + L-Serine [cytosol] | several | - | sstT | -
Spermidine transport via ABC system (periplasm) | ATP [cytosol] + H2O [cytosol] + Spermidine [periplasm] → ADP [cytosol] + H+ [cytosol] + Phosphate [cytosol] + Spermidine [cytosol] | several | 3.6.3.31 | (potD and potB and potC and potA) or (ydcV and ydcU and ydcT and ydcS) | -
Spermidine transport out via proton antiport (periplasm) | H+ [periplasm] + Spermidine [cytosol] → H+ [cytosol] + Spermidine [periplasm] | several | - | mdtJ and mdtI | -
L-threonine transport via ABC system (periplasm) | ATP [cytosol] + H2O [cytosol] + L-Threonine [periplasm] → ADP [cytosol] + H+ [cytosol] + Phosphate [cytosol] + L-Threonine [cytosol] | several | - | livM and livG and livJ and livH and livF | -
L-threonine efflux transport via proton antiport (periplasm) | H+ [periplasm] + L-Threonine [cytosol] → H+ [cytosol] + L-Threonine [periplasm] | several | - | rhtA or rhtC | -
L-threonine reversible transport via proton symport (periplasm) | H+ [periplasm] + L-Threonine [periplasm] → H+ [cytosol] + L-Threonine [cytosol] | several | - | tdcC | -
L-threonine  via sodium symport (periplasm) | Sodium [periplasm] + L-Threonine [periplasm] → Sodium [cytosol] + L-Threonine [cytosol] | several | - | sstT | -
L-tryptophan reversible transport via proton symport (periplasm) | H+ [periplasm] + L-Tryptophan [periplasm] ⇌ H+ [cytosol] + L-Tryptophan [cytosol] | several | - | mtr or tnaB or aroP | -
L-tryptophan transport out (periplasm) | L-Tryptophan [cytosol] → L-Tryptophan [periplasm] | several | - | yddG | -
L-tyrosine reversible transport via proton symport (periplasm) | H+ [periplasm] + L-Tyrosine [periplasm] ⇌ H+ [cytosol] + L-Tyrosine [cytosol] | several | - | tyrP or aroP | -
L-tyrosine transport out (periplasm) | L-Tyrosine [cytosol] → L-Tyrosine [periplasm] | several | - | yddG | -
Uracil transport in via proton symport (periplasm) | H+ [periplasm] + Uracil [periplasm] → H+ [cytosol] + Uracil [cytosol] | several | - | uraA or rutG | -
Uracil export via facillitated diffusion (periplasm) | Uracil [cytosol] → Uracil [periplasm] | several | - | - | -
L-valine transport via ABC system (periplasm) | ATP [cytosol] + H2O [cytosol] + L-Valine [periplasm] → ADP [cytosol] + H+ [cytosol] + Phosphate [cytosol] + L-Valine [cytosol] | several | - | livH and livM and livJ and livG and livF | -
L-valine transport out via proton antiport (periplasm) | H+ [periplasm] + L-Valine [cytosol] → H+ [cytosol] + L-Valine [periplasm] | several | - | (ygaH and ygaZ) or yjeH | -
L-valine reversible transport via proton symport (periplasm) | H+ [periplasm] + L-Valine [periplasm] → H+ [cytosol] + L-Valine [cytosol] | several | - | brnQ | -

Subsystem: Transport, Inner Membrane